One subsystem of ModelinRefCondition_4hpro_LT (SystemsBioinformatics/cbmpy), a genome-scale metabolic model of an organism or community that the file does not name: 19 reactions.
The model file names no subsystems; reactions are grouped by the subsystem or pathway that their identifiers have in BiGG, VMH, KEGG or MetaCyc, so a group may be only a fragment of its pathway.

1. UDPglucose--hexose-1-phosphate uridylyltransferase, EC 2.7.7.12
   alpha-D-Galactose 1-phosphate + UDPglucose <-> UDPgalactose + D-Glucose 1-phosphate  (cytosol)

2. phosphoglucomutase, EC 5.4.2.2, 5.4.2.5, 5.4.2.8
   D-Glucose 1-phosphate <-> D-Glucose 6-phosphate  (cytosol)

3. UDPglucose 4-epimerase, EC 5.1.3.2
   UDPglucose <-> UDPgalactose  (cytosol)

4. lacaldehyde reductase (S-propane-1,2-diol forming), EC 1.1.1.77
   H+ + NADH + L-Lactaldehyde <-> NAD+ + (S)-Propane-1,2-diol  (cytosol)

5. D-fructokinase // D-fructose(D-mannose)kinase // fructokinase // fructokinase (phosphorylating), EC 2.7.1.1, 2.7.1.4
   ATP + D-Fructose -> ADP + H+ + D-Fructose 6-phosphate  (cytosol)

6. mannose-6-phosphate isomerase, EC 5.3.1.8
   D-Mannose 6-phosphate <-> D-Fructose 6-phosphate  (cytosol)

7. phosphopentomutase, EC 5.4.2, 5.4.2.2, 5.4.2.7
   alpha-D-Ribose 1-phosphate <-> alpha-D-Ribose 5-phosphate  (cytosol)

8. Phosphoglycolate phosphatase, EC 3.1.3.18
   H2O + 2-Phosphoglycolate -> Phosphate + Glycolate  (cytosol)

9. phosphomannomutase, EC 5.4.2.8
   D-Mannose 1-phosphate <-> D-Mannose 6-phosphate  (cytosol)

10. Deoxyribokinase, EC 2.7.1.15
   ATP + Deoxyribose -> ADP + H+ + 2-Deoxy-D-ribose 5-phosphate  (cytosol)

11. deoxyribose-phosphate aldolase, EC 4.1.2.4
   2-Deoxy-D-ribose 5-phosphate -> Acetaldehyde + Glyceraldehyde 3-phosphate  (cytosol)

12. alcohol dehydrogenase (glycerol), EC 1.1.1.21, 1.1.1.72
   H+ + NADH + D-Glyceraldehyde <-> NAD+ + Glycerol  (cytosol)

13. Glycerol dehydrogenase, EC 1.1.1.6
   NAD+ + Glycerol -> H+ + NADH + Dihydroxyacetone  (cytosol)

14. glycerol kinase, EC 2.7.1.30
   ATP + Glycerol -> ADP + H+ + Glycerol 3-phosphate  (cytosol)

15. glycerol-3-phosphate dehydrogenase (NAD), EC 1.1.1.94
   NAD+ + Glycerol 3-phosphate <-> H+ + NADH + Dihydroxyacetone phosphate  (cytosol)

16. Phosphofructokinase (2), EC 2.7.1.11, 2.7.1.144, 2.7.1.56
   ATP + D-Tagatose 6-phosphate -> ADP + H+ + D-Tagatose 1,6-biphosphate  (cytosol)

17. Cytidine hydrolase, EC 3.2.2.3, 3.2.2.8
   H2O + Cytidine -> Cytosine + D-Ribose  (cytosol)

18. ribokinase, EC 2.7.1.15
   ATP + D-Ribose -> ADP + H+ + alpha-D-Ribose 5-phosphate  (cytosol)

19. tartronate semialdehyde reductase, EC 1.1.1, 1.1.1.60
   H+ + NADH + 2-Hydroxy-3-oxopropanoate <-> NAD+ + (R)-Glycerate  (cytosol)

Subsystem: Alternate Carbon Metabolism